One subsystem of Koduru2022 - Leuconostoc mesenteroides subsp. mesenteroides ATCC 8293 (saranicolesousa/Project), a genome-scale metabolic model of Leuconostoc mesenteroides subsp. mesenteroides ATCC 8293: 10 reactions and 9 genes.

reaction | equation | compartment | EC | gene rule | PMID
transketolase | D-Erythrose 4-phosphate + D-Xylulose 5-phosphate → D-Fructose 6-phosphate + D-glyceraldehyde 3-phosphate | cytoplasm | 2.2.1.1 | LEUM_RS05705 | -
gluconokinase | ATP + D-Gluconate → 6-Phospho-D-gluconate + ADP + H+ | cytoplasm | 2.7.1.12 | gntK | -
phosphogluconate dehydrogenase | 6-Phospho-D-gluconate + NAD+ → CO2 + NADH + D-Ribulose 5-phosphate | cytoplasm | - | gndA | -
ribose-5-phosphate isomerase | alpha-D-Ribose 5-phosphate ⇌ D-Ribulose 5-phosphate | cytoplasm | 5.3.1.6 | rpiA or rpiA or rpiA | -
ribokinase | ATP + D-Ribose → ADP + H+ + alpha-D-Ribose 5-phosphate | cytoplasm | 2.7.1.15 | rbsK or rbsK | -
transketolase | alpha-D-Ribose 5-phosphate + D-Xylulose 5-phosphate → D-glyceraldehyde 3-phosphate + Sedoheptulose 7-phosphate | cytoplasm | 2.2.1.1 | LEUM_RS05705 | -
phosphoribosylpyrophosphate synthetase | ATP + alpha-D-Ribose 5-phosphate ⇌ AMP + H+ + 5-Phospho-alpha-D-ribose 1-diphosphate | cytoplasm | 2.7.6.1 | LEUM_RS03400 or LEUM_RS09500 | -
2-dehydro-3-deoxygluconokinase | 2-Dehydro-3-deoxy-D-gluconate + ATP ⇌ 2-Dehydro-3-deoxy-D-gluconate 6-phosphate + ADP + H+ | cytoplasm | 2.7.1.45 | LEUM_RS02450 | -
Deoxyribokinase | ATP + Deoxyribose → 2 Deoxy D ribose 5 phosphate + ADP + H+ | cytoplasm | 2.7.1.15 | rbsK | -
L-ribulokinase (ribitol) | ATP + Ribitol → ADP + H+ + D-ribitol 5-phosphate | cytoplasm | 2.7.1.16 | LEUM_RS04165 | -

Genes: LEUM_RS05705, gntK, rbsK, LEUM_RS02450, LEUM_RS03400, LEUM_RS09500, rpiA, LEUM_RS04165, gndA

Subsystem: Pentose phosphate pathway